ecModel (SysBioChalmers/EnzymeConstrained_humanModels): Reactions with no subsystem (part 1 of 10)
Organism: Homo sapiens
3253 reactions and 2690 genes.

1. prot_A1L3X0_exchange
   => prot_A1L3X0  (extracellular)
   Genes: ELOVL7

2. prot_A1Z1Q3_exchange
   => prot_A1Z1Q3  (extracellular)
   Genes: MACROD2

3. prot_A2A3K4_exchange
   => prot_A2A3K4  (extracellular)
   Genes: PTPDC1

4. prot_A2PYH4_exchange
   => prot_A2PYH4  (extracellular)
   Genes: HFM1

5. prot_A2RTX5_exchange
   => prot_A2RTX5  (extracellular)
   Genes: TARS3

6. prot_A2RU49_exchange
   => prot_A2RU49  (extracellular)
   Genes: HYKK

7. prot_A5YM72_exchange
   => prot_A5YM72  (extracellular)
   Genes: CARNS1

8. prot_A6NK58_exchange
   => prot_A6NK58  (extracellular)
   Genes: LIPT2

9. prot_A6NKP2_exchange
   => prot_A6NKP2  (extracellular)
   Genes: SDR42E2

10. prot_B0YJ81_exchange
   => prot_B0YJ81  (extracellular)
   Genes: HACD1

11. (No1) (HMR_5288No1)
   pmet_HMR_5288 [cytosol] + 6.61376e-11 prot_B0YJ81 [extracellular] => 175 ADP [cytosol] + 22 alanine [cytosol] + 12 arginine [cytosol] + 12 asparagine [cytosol] + 26 aspartate [cytosol] + 6 cysteine [cytosol] + 15 glutamate [cytosol] + 14 glutamine [cytosol] + 18 glycine [cytosol] + 9 histidine [cytosol] + 12 isoleucine [cytosol] + 39 leucine [cytosol] + 18 lysine [cytosol] + 8 methionine [cytosol] + 20 phenylalanine [cytosol] + 175 Pi [cytosol] + 15 proline [cytosol] + 31 serine [cytosol] + 25 threonine [cytosol] + 7 tryptophan [cytosol] + 13 tyrosine [cytosol] + 28 valine [cytosol]
   Genes: HACD1

12. prot_C9J202_exchange
   => prot_C9J202  (extracellular)
   Genes: ALG1L2

13. prot_C9JRZ8_exchange
   => prot_C9JRZ8  (extracellular)
   Genes: AKR1B15

14. prot_O00116_exchange
   => prot_O00116  (extracellular)
   Genes: AGPS

15. prot_O00141_exchange
   => prot_O00141  (extracellular)
   Genes: SGK1

16. prot_O00142_exchange
   => prot_O00142  (extracellular)
   Genes: TK2

17. prot_O00148_exchange
   => prot_O00148  (extracellular)
   Genes: DDX39A

18. prot_O00154_exchange
   => prot_O00154  (extracellular)
   Genes: ACOT7

19. (No5) (HMR_1066No5)
   8.41751e-07 prot_O00154 [extracellular] + pmet_HMR_1066 [cytosol] => 7,8-epoxy-(4Z,10Z)-hexadecadienoic acid [cytosol] + acetyl-CoA [cytosol] + AMP [cytosol] + H+ [cytosol] + H2O2 [cytosol] + NADH [cytosol] + PPi [cytosol]
   Genes: ACOT7

20. (No5) (HMR_1069No5)
   8.41751e-07 prot_O00154 [extracellular] + pmet_HMR_1069 [cytosol] => 10,11-epoxy-(4Z,7Z)-hexadecadienoic acid [cytosol] + acetyl-CoA [cytosol] + AMP [cytosol] + H+ [cytosol] + H2O2 [cytosol] + NADH [cytosol] + PPi [cytosol]
   Genes: ACOT7

21. prot_O00167_exchange
   => prot_O00167  (extracellular)
   Genes: EYA2

22. prot_O00204_exchange
   => prot_O00204  (extracellular)
   Genes: SULT2B1

23. prot_O00217_exchange
   => prot_O00217  (extracellular)
   Genes: NDUFS8

24. prot_O00219_exchange
   => prot_O00219  (extracellular)
   Genes: HAS3

25. prot_O00238_exchange
   => prot_O00238  (extracellular)
   Genes: BMPR1B

26. prot_O00311_exchange
   => prot_O00311  (extracellular)
   Genes: CDC7

27. prot_O00329_exchange
   => prot_O00329  (extracellular)
   Genes: PIK3CD

28. prot_O00330_exchange
   => prot_O00330  (extracellular)
   Genes: PDHX

29. prot_O00338_exchange
   => prot_O00338  (extracellular)
   Genes: SULT1C2

30. prot_O00400_exchange
   => prot_O00400  (extracellular)
   Genes: SLC33A1

31. prot_O00408_exchange
   => prot_O00408  (extracellular)
   Genes: PDE2A

32. prot_O00411_exchange
   => prot_O00411  (extracellular)
   Genes: POLRMT

33. prot_O00429_exchange
   => prot_O00429  (extracellular)
   Genes: DNM1L

34. (No3) (HMR_4136No3)
   pmet_HMR_4136 + 0.00015873 prot_O00429 => GDP + Pi  (extracellular)
   Genes: DNM1L

35. prot_O00443_exchange
   => prot_O00443  (extracellular)
   Genes: PIK3C2A

36. prot_O00444_exchange
   => prot_O00444  (extracellular)
   Genes: PLK4

37. prot_O00459_exchange
   => prot_O00459  (extracellular)
   Genes: PIK3R2

38. prot_O00462_exchange
   => prot_O00462  (extracellular)
   Genes: MANBA

39. prot_O00469_exchange
   => prot_O00469  (extracellular)
   Genes: PLOD2

40. prot_O00483_exchange
   => prot_O00483  (extracellular)
   Genes: COXFA4

41. prot_O00506_exchange
   => prot_O00506  (extracellular)
   Genes: STK25

42. prot_O00519_exchange
   => prot_O00519  (extracellular)
   Genes: FAAH

43. prot_O00571_exchange
   => prot_O00571  (extracellular)
   Genes: DDX3X

44. prot_O00743_exchange
   => prot_O00743  (extracellular)
   Genes: PPP6C

45. prot_O00746_exchange
   => prot_O00746  (extracellular)
   Genes: NME4

46. prot_O00748_exchange
   => prot_O00748  (extracellular)
   Genes: CES2

47. prot_O00750_exchange
   => prot_O00750  (extracellular)
   Genes: PIK3C2B

48. prot_O00754_exchange
   => prot_O00754  (extracellular)
   Genes: MAN2B1

49. prot_O00763_exchange
   => prot_O00763  (extracellular)
   Genes: ACACB

50. prot_O00764_exchange
   => prot_O00764  (extracellular)
   Genes: PDXK

51. prot_O00767_exchange
   => prot_O00767  (extracellular)
   Genes: SCD

52. prot_O14494_exchange
   => prot_O14494  (extracellular)
   Genes: PLPP1

53. prot_O14495_exchange
   => prot_O14495  (extracellular)
   Genes: PLPP3

54. prot_O14521_exchange
   => prot_O14521  (extracellular)
   Genes: SDHD

55. prot_O14522_exchange
   => prot_O14522  (extracellular)
   Genes: PTPRT

56. prot_O14556_exchange
   => prot_O14556  (extracellular)
   Genes: GAPDHS

57. prot_O14561_exchange
   => prot_O14561  (extracellular)
   Genes: NDUFAB1

58. prot_O14578_exchange
   => prot_O14578  (extracellular)
   Genes: CIT

59. prot_O14595_exchange
   => prot_O14595  (extracellular)
   Genes: CTDSP2

60. prot_O14638_exchange
   => prot_O14638  (extracellular)
   Genes: ENPP3

61. UDPglucose Pyrophosphohydrolase (No1) (r0093No1)
   9.85028e-07 prot_O14638 + pmet_r0093 => 2 H+ + UMP + glucose-1-phosphate  (extracellular)
   Genes: ENPP3

62. prot_O14646_exchange
   => prot_O14646  (extracellular)
   Genes: CHD1

63. prot_O14647_exchange
   => prot_O14647  (extracellular)
   Genes: CHD2

64. prot_O14684_exchange
   => prot_O14684  (extracellular)
   Genes: PTGES

65. prot_O14686_exchange
   => prot_O14686  (extracellular)
   Genes: KMT2D

66. prot_O14717_exchange
   => prot_O14717  (extracellular)
   Genes: TRDMT1

67. prot_O14730_exchange
   => prot_O14730  (extracellular)
   Genes: RIOK3

68. prot_O14732_exchange
   => prot_O14732  (extracellular)
   Genes: IMPA2

69. prot_O14733_exchange
   => prot_O14733  (extracellular)
   Genes: MAP2K7

70. prot_O14734_exchange
   => prot_O14734  (extracellular)
   Genes: ACOT8

71. (No6) (HMR_1066No6)
   1.59642e-07 prot_O14734 [extracellular] + pmet_HMR_1066 [cytosol] => 7,8-epoxy-(4Z,10Z)-hexadecadienoic acid [cytosol] + acetyl-CoA [cytosol] + AMP [cytosol] + H+ [cytosol] + H2O2 [cytosol] + NADH [cytosol] + PPi [cytosol]
   Genes: ACOT8

72. (No6) (HMR_1069No6)
   1.59642e-07 prot_O14734 [extracellular] + pmet_HMR_1069 [cytosol] => 10,11-epoxy-(4Z,7Z)-hexadecadienoic acid [cytosol] + acetyl-CoA [cytosol] + AMP [cytosol] + H+ [cytosol] + H2O2 [cytosol] + NADH [cytosol] + PPi [cytosol]
   Genes: ACOT8

73. prot_O14735_exchange
   => prot_O14735  (extracellular)
   Genes: CDIPT

74. prot_O14756_exchange
   => prot_O14756  (extracellular)
   Genes: HSD17B6

75. prot_O14757_exchange
   => prot_O14757  (extracellular)
   Genes: CHEK1

76. prot_O14772_exchange
   => prot_O14772  (extracellular)
   Genes: FPGT

77. prot_O14773_exchange
   => prot_O14773  (extracellular)
   Genes: TPP1

78. (No14) (HMR_5261No14)
   pmet_HMR_5261 [lysosome] + 6.66773e-06 prot_O14773 [extracellular] => 211 ADP [lysosome] + 34 alanine [lysosome] + 16 arginine [lysosome] + 19 asparagine [lysosome] + 25 aspartate [lysosome] + 3 cysteine [lysosome] + 29 glutamate [lysosome] + 17 glutamine [lysosome] + 16 glycine [lysosome] + 9 histidine [lysosome] + 20 isoleucine [lysosome] + 59 leucine [lysosome] + 26 lysine [lysosome] + 14 methionine [lysosome] + 25 phenylalanine [lysosome] + 211 Pi [lysosome] + 16 proline [lysosome] + 30 serine [lysosome] + 29 threonine [lysosome] + 3 tryptophan [lysosome] + 9 tyrosine [lysosome] + 24 valine [lysosome]
   Genes: TPP1

79. (No14) (HMR_5263No14)
   6.66773e-06 prot_O14773 [extracellular] + pmet_HMR_5263 [lysosome] => 209 ADP [lysosome] + 26 alanine [lysosome] + 7 arginine [lysosome] + 19 asparagine [lysosome] + 24 aspartate [lysosome] + 3 cysteine [lysosome] + 32 glutamate [lysosome] + 18 glutamine [lysosome] + 24 glycine [lysosome] + 13 histidine [lysosome] + 20 isoleucine [lysosome] + 51 leucine [lysosome] + 34 lysine [lysosome] + 10 methionine [lysosome] + 27 phenylalanine [lysosome] + 209 Pi [lysosome] + 19 proline [lysosome] + 25 serine [lysosome] + 30 threonine [lysosome] + 3 tryptophan [lysosome] + 6 tyrosine [lysosome] + 27 valine [lysosome]
   Genes: TPP1

80. (No14) (HMR_5274No14)
   6.66773e-06 prot_O14773 [extracellular] + pmet_HMR_5274 [lysosome] => 203 ADP [lysosome] + 30 alanine [lysosome] + 9 arginine [lysosome] + 21 asparagine [lysosome] + 25 aspartate [lysosome] + 12 cysteine [lysosome] + 25 glutamate [lysosome] + 17 glutamine [lysosome] + 31 glycine [lysosome] + 13 histidine [lysosome] + 18 isoleucine [lysosome] + 31 leucine [lysosome] + 35 lysine [lysosome] + 5 methionine [lysosome] + 8 phenylalanine [lysosome] + 203 Pi [lysosome] + 21 proline [lysosome] + 18 serine [lysosome] + 22 threonine [lysosome] + 8 tryptophan [lysosome] + 21 tyrosine [lysosome] + 36 valine [lysosome]
   Genes: TPP1

81. (No14) (HMR_5282No14)
   6.66773e-06 prot_O14773 [extracellular] + pmet_HMR_5282 [lysosome] => 158 ADP [lysosome] + 39 alanine [lysosome] + 34 arginine [lysosome] + asparagine [lysosome] + 11 aspartate [lysosome] + 2 cysteine [lysosome] + 40 glutamate [lysosome] + 32 glutamine [lysosome] + 18 glycine [lysosome] + 2 histidine [lysosome] + 2 isoleucine [lysosome] + 41 leucine [lysosome] + 13 lysine [lysosome] + 8 methionine [lysosome] + 4 phenylalanine [lysosome] + 158 Pi [lysosome] + 8 proline [lysosome] + 14 serine [lysosome] + 12 threonine [lysosome] + 8 tryptophan [lysosome] + 4 tyrosine [lysosome] + 24 valine [lysosome]
   Genes: TPP1

82. (No14) (HMR_5284No14)
   6.66773e-06 prot_O14773 [extracellular] + pmet_HMR_5284 [lysosome] => 133 ADP [lysosome] + 23 alanine [lysosome] + 17 arginine [lysosome] + 5 asparagine [lysosome] + 16 aspartate [lysosome] + 30 glutamate [lysosome] + 19 glutamine [lysosome] + 11 glycine [lysosome] + 6 histidine [lysosome] + 41 leucine [lysosome] + 22 lysine [lysosome] + 4 methionine [lysosome] + 8 phenylalanine [lysosome] + 133 Pi [lysosome] + 10 proline [lysosome] + 16 serine [lysosome] + 12 threonine [lysosome] + 5 tryptophan [lysosome] + 7 tyrosine [lysosome] + 15 valine [lysosome]
   Genes: TPP1

83. prot_O14792_exchange
   => prot_O14792  (extracellular)
   Genes: HS3ST1

84. prot_O14802_exchange
   => prot_O14802  (extracellular)
   Genes: POLR3A

85. prot_O14832_exchange
   => prot_O14832  (extracellular)
   Genes: PHYH

86. prot_O14841_exchange
   => prot_O14841  (extracellular)
   Genes: OPLAH

87. prot_O14880_exchange
   => prot_O14880  (extracellular)
   Genes: MGST3

88. prot_O14920_exchange
   => prot_O14920  (extracellular)
   Genes: IKBKB

89. prot_O14936_exchange
   => prot_O14936  (extracellular)
   Genes: CASK

90. prot_O14939_exchange
   => prot_O14939  (extracellular)
   Genes: PLD2

91. Formation of O-Arachidonoyl Ethanolamine (No2) (ARACHETHNo2)
   0.000298686 prot_O14939 + pmet_ARACHETH => H+ + phosphatidate-LD-TAG pool + O-Arachidonoyl Ethanolamine  (extracellular)
   Genes: PLD2

92. Formation of C12:0-Ethanolamide (No2) (DIDECAETHNo2)
   0.000298686 prot_O14939 + pmet_DIDECAETH => phosphatidate-LD-TAG pool + C12:0-Ethanolamide, Didecanoyl Ethanolamide  (extracellular)
   Genes: PLD2

93. Formation of Dihomo-Gamma-Linolenoyl Ethanolamide (No2) (DIHOLINETHNo2)
   0.000298686 prot_O14939 + pmet_DIHOLINETH => phosphatidate-LD-TAG pool + Dihomo-Gamma-Linolenoyl Ethanolamide  (extracellular)
   Genes: PLD2

94. Formation of Docosahexaenoyl Ethanolamide (No2) (DOCOHEXETHcNo2)
   0.000298686 prot_O14939 + pmet_DOCOHEXETHc => phosphatidate-LD-TAG pool + Docosahexaenoyl Ethanolamide  (extracellular)
   Genes: PLD2

95. Formation of Docosatetraenoyl Ethanolamide (22:4, Delta 7, 10, 13, 16) (No2) (DOCTETETHNo2)
   0.000298686 prot_O14939 + pmet_DOCTETETH => phosphatidate-LD-TAG pool + Docosatetraenoyl Ethanolamide (22:4, Delta 7, 10, 13, 16)  (extracellular)
   Genes: PLD2

96. Formation of Heptadecanoyl Thanolamide (C17:0) (No2) (HEPDECETHNo2)
   0.000298686 prot_O14939 + pmet_HEPDECETH => phosphatidate-LD-TAG pool + Heptadecanoyl Thanolamide (C17:0)  (extracellular)
   Genes: PLD2

97. Formation of C16:1-Ethanolamide (No2) (HEXDECEETHNo2)
   0.000298686 prot_O14939 + pmet_HEXDECEETH => phosphatidate-LD-TAG pool + Hexadecenoyl Ethanolamide, C16:1-Ethanolamide (Delta 9)  (extracellular)
   Genes: PLD2

98. Formation of Oleoyl Ethanolamide (No2) (OLEETHNo2)
   0.000298686 prot_O14939 + pmet_OLEETH => phosphatidate-LD-TAG pool + Oleoyl Ethanolamide  (extracellular)
   Genes: PLD2

99. Formation of Linoleoyl Ethanolamide (No2) (PELINETHNo2)
   0.000298686 prot_O14939 + pmet_PELINETH => phosphatidate-LD-TAG pool + Linoleoyl Ethanolamide  (extracellular)
   Genes: PLD2

100. Formation of Pentadecanoyl Thanolamide (C15:0) (No2) (PENDECAETHNo2)
   0.000298686 prot_O14939 + pmet_PENDECAETH => phosphatidate-LD-TAG pool + Pentadecanoyl Thanolamide (C15:0)  (extracellular)
   Genes: PLD2

101. Formation of Palmitoylethanolamide (No2) (PEPALMNo2)
   0.000298686 prot_O14939 + pmet_PEPALM => phosphatidate-LD-TAG pool + Palmitoylethanolamide  (extracellular)
   Genes: PLD2

102. Formation of Stearoyl Ethanolamide (No2) (STEETHNo2)
   0.000298686 prot_O14939 + pmet_STEETH => phosphatidate-LD-TAG pool + Stearoyl Ethanolamide  (extracellular)
   Genes: PLD2

103. Formation of C14:0-Ethanolamide (No2) (TETDECAETHNo2)
   0.000298686 prot_O14939 + pmet_TETDECAETH => phosphatidate-LD-TAG pool + C14:0-Ethanolamide, Tetradecanoyl Ethanolamide  (extracellular)
   Genes: PLD2

104. Formation of C13:0-Ethanolamide (No2) (TRIDECETHNo2)
   0.000298686 prot_O14939 + pmet_TRIDECETH => phosphatidate-LD-TAG pool + Tridecanoyl Thanolamide (C13:0)  (extracellular)
   Genes: PLD2

105. prot_O14949_exchange
   => prot_O14949  (extracellular)
   Genes: UQCRQ

106. prot_O14957_exchange
   => prot_O14957  (extracellular)
   Genes: UQCR11

107. prot_O14965_exchange
   => prot_O14965  (extracellular)
   Genes: AURKA

108. prot_O14975_exchange
   => prot_O14975  (extracellular)
   Genes: SLC27A2

109. (No14) (HMR_1066No14)
   0.00957854 prot_O14975 [extracellular] + pmet_HMR_1066 [cytosol] => 7,8-epoxy-(4Z,10Z)-hexadecadienoic acid [cytosol] + acetyl-CoA [cytosol] + AMP [cytosol] + H+ [cytosol] + H2O2 [cytosol] + NADH [cytosol] + PPi [cytosol]
   Genes: SLC27A2

110. (No14) (HMR_1069No14)
   0.00957854 prot_O14975 [extracellular] + pmet_HMR_1069 [cytosol] => 10,11-epoxy-(4Z,7Z)-hexadecadienoic acid [cytosol] + acetyl-CoA [cytosol] + AMP [cytosol] + H+ [cytosol] + H2O2 [cytosol] + NADH [cytosol] + PPi [cytosol]
   Genes: SLC27A2

111. prot_O14976_exchange
   => prot_O14976  (extracellular)
   Genes: GAK

112. prot_O14983_exchange
   => prot_O14983  (extracellular)
   Genes: ATP2A1

113. prot_O14986_exchange
   => prot_O14986  (extracellular)
   Genes: PIP5K1B

114. prot_O15021_exchange
   => prot_O15021  (extracellular)
   Genes: MAST4

115. prot_O15047_exchange
   => prot_O15047  (extracellular)
   Genes: SETD1A

116. prot_O15056_exchange
   => prot_O15056  (extracellular)
   Genes: SYNJ2

117. prot_O15066_exchange
   => prot_O15066  (extracellular)
   Genes: KIF3B

118. prot_O15067_exchange
   => prot_O15067  (extracellular)
   Genes: PFAS

119. prot_O15075_exchange
   => prot_O15075  (extracellular)
   Genes: DCLK1

120. prot_O15111_exchange
   => prot_O15111  (extracellular)
   Genes: CHUK

121. prot_O15120_exchange
   => prot_O15120  (extracellular)
   Genes: AGPAT2

122. prot_O15121_exchange
   => prot_O15121  (extracellular)
   Genes: DEGS1

123. prot_O15160_exchange
   => prot_O15160  (extracellular)
   Genes: POLR1C

124. prot_O15194_exchange
   => prot_O15194  (extracellular)
   Genes: CTDSPL

125. prot_O15217_exchange
   => prot_O15217  (extracellular)
   Genes: GSTA4

126. prot_O15228_exchange
   => prot_O15228  (extracellular)
   Genes: GNPAT

127. prot_O15229_exchange
   => prot_O15229  (extracellular)
   Genes: KMO

128. prot_O15239_exchange
   => prot_O15239  (extracellular)
   Genes: NDUFA1

129. prot_O15254_exchange
   => prot_O15254  (extracellular)
   Genes: ACOX3

130. (No4) (HMR_1066No4)
   12.8601 prot_O15254 [extracellular] + pmet_HMR_1066 [cytosol] => 7,8-epoxy-(4Z,10Z)-hexadecadienoic acid [cytosol] + acetyl-CoA [cytosol] + AMP [cytosol] + H+ [cytosol] + H2O2 [cytosol] + NADH [cytosol] + PPi [cytosol]
   Genes: ACOX3

131. (No4) (HMR_1069No4)
   12.8601 prot_O15254 [extracellular] + pmet_HMR_1069 [cytosol] => 10,11-epoxy-(4Z,7Z)-hexadecadienoic acid [cytosol] + acetyl-CoA [cytosol] + AMP [cytosol] + H+ [cytosol] + H2O2 [cytosol] + NADH [cytosol] + PPi [cytosol]
   Genes: ACOX3

132. prot_O15264_exchange
   => prot_O15264  (extracellular)
   Genes: MAPK13

133. prot_O15269_exchange
   => prot_O15269  (extracellular)
   Genes: SPTLC1

134. prot_O15270_exchange
   => prot_O15270  (extracellular)
   Genes: SPTLC2

135. prot_O15294_exchange
   => prot_O15294  (extracellular)
   Genes: OGT

136. prot_O15296_exchange
   => prot_O15296  (extracellular)
   Genes: ALOX15B

137. prot_O15297_exchange
   => prot_O15297  (extracellular)
   Genes: PPM1D

138. prot_O15305_exchange
   => prot_O15305  (extracellular)
   Genes: ENSG00000140650

139. prot_O15318_exchange
   => prot_O15318  (extracellular)
   Genes: POLR3G

140. prot_O15327_exchange
   => prot_O15327  (extracellular)
   Genes: INPP4B

141. prot_O15342_exchange
   => prot_O15342  (extracellular)
   Genes: ATP6V0E1

142. prot_O15355_exchange
   => prot_O15355  (extracellular)
   Genes: PPM1G

143. prot_O15357_exchange
   => prot_O15357  (extracellular)
   Genes: INPPL1

144. prot_O15382_exchange
   => prot_O15382  (extracellular)
   Genes: BCAT2

145. prot_O15439_exchange
   => prot_O15439  (extracellular)
   Genes: ABCC4

146. prot_O15440_exchange
   => prot_O15440  (extracellular)
   Genes: ABCC5

147. prot_O15460_exchange
   => prot_O15460  (extracellular)
   Genes: P4HA2

148. prot_O15466_exchange
   => prot_O15466  (extracellular)
   Genes: ST8SIA5

149. prot_O15488_exchange
   => prot_O15488  (extracellular)
   Genes: GYG2

150. prot_O15496_exchange
   => prot_O15496  (extracellular)
   Genes: PLA2G10

151. Phospholipase A2 (No1) (PLA2_2eNo1)
   1.32749e-08 prot_O15496 + pmet_PLA2_2e => H+ + 2-lysolecithin pool + R Total 2 Position  (extracellular)
   Genes: PLA2G10

152. prot_O15498_exchange
   => prot_O15498  (extracellular)
   Genes: YKT6

153. prot_O15504_exchange
   => prot_O15504  (extracellular)
   Genes: NUP42

154. prot_O15514_exchange
   => prot_O15514  (extracellular)
   Genes: POLR2D

155. prot_O15528_exchange
   => prot_O15528  (extracellular)
   Genes: CYP27B1

156. prot_O15530_exchange
   => prot_O15530  (extracellular)
   Genes: PDPK1

157. prot_O15540_exchange
   => prot_O15540  (extracellular)
   Genes: FABP7

158. prot_O43143_exchange
   => prot_O43143  (extracellular)
   Genes: DHX15

159. prot_O43172_exchange
   => prot_O43172  (extracellular)
   Genes: PRPF4

160. prot_O43174_exchange
   => prot_O43174  (extracellular)
   Genes: CYP26A1

161. prot_O43175_exchange
   => prot_O43175  (extracellular)
   Genes: PHGDH

162. prot_O43181_exchange
   => prot_O43181  (extracellular)
   Genes: NDUFS4

163. prot_O43187_exchange
   => prot_O43187  (extracellular)
   Genes: IRAK2

164. prot_O43252_exchange
   => prot_O43252  (extracellular)
   Genes: PAPSS1

165. prot_O43272_exchange
   => prot_O43272  (extracellular)
   Genes: PRODH

166. prot_O43280_exchange
   => prot_O43280  (extracellular)
   Genes: TREH

167. (No1) (HMR_4837No1)
   pmet_HMR_4837 + 4.19604e-07 prot_O43280 => 2 glucose  (extracellular)
   Genes: TREH

168. prot_O43283_exchange
   => prot_O43283  (extracellular)
   Genes: MAP3K13

169. prot_O43286_exchange
   => prot_O43286  (extracellular)
   Genes: B4GALT5

170. prot_O43292_exchange
   => prot_O43292  (extracellular)
   Genes: GPAA1

171. prot_O43293_exchange
   => prot_O43293  (extracellular)
   Genes: DAPK3

172. prot_O43306_exchange
   => prot_O43306  (extracellular)
   Genes: ADCY6

173. prot_O43314_exchange
   => prot_O43314  (extracellular)
   Genes: PPIP5K2

174. prot_O43318_exchange
   => prot_O43318  (extracellular)
   Genes: MAP3K7

175. prot_O43353_exchange
   => prot_O43353  (extracellular)
   Genes: RIPK2

176. prot_O43426_exchange
   => prot_O43426  (extracellular)
   Genes: SYNJ1

177. prot_O43451_exchange
   => prot_O43451  (extracellular)
   Genes: MGAM

178. (No4) (HMR_3989No4)
   pmet_HMR_3989 + 5.34188e-06 prot_O43451 => 2 glucose  (extracellular)
   Genes: MGAM

179. (No3) (HMR_4303No3)
   3.28731e-07 prot_O43451 + pmet_HMR_4303 => fructose + glucose  (extracellular)
   Genes: MGAM

180. prot_O43463_exchange
   => prot_O43463  (extracellular)
   Genes: SUV39H1

181. prot_O43488_exchange
   => prot_O43488  (extracellular)
   Genes: AKR7A2

182. prot_O43505_exchange
   => prot_O43505  (extracellular)
   Genes: B4GAT1

183. prot_O43520_exchange
   => prot_O43520  (extracellular)
   Genes: ATP8B1

184. prot_O43529_exchange
   => prot_O43529  (extracellular)
   Genes: CHST10

185. prot_O43570_exchange
   => prot_O43570  (extracellular)
   Genes: CA12

186. (No1) (HMR_5407No1)
   pmet_HMR_5407 + 6.61376e-11 prot_O43570 => carbonate  (extracellular)
   Genes: CA12

187. (reversible) (No1) (HMR_5407_REVNo1)
   6.61376e-11 prot_O43570 + pmet_HMR_5407_REV => CO2 + H2O  (extracellular)
   Genes: CA12

188. prot_O43674_exchange
   => prot_O43674  (extracellular)
   Genes: NDUFB5

189. prot_O43676_exchange
   => prot_O43676  (extracellular)
   Genes: NDUFB3

190. prot_O43677_exchange
   => prot_O43677  (extracellular)
   Genes: NDUFC1

191. prot_O43678_exchange
   => prot_O43678  (extracellular)
   Genes: NDUFA2

192. prot_O43683_exchange
   => prot_O43683  (extracellular)
   Genes: BUB1

193. prot_O43688_exchange
   => prot_O43688  (extracellular)
   Genes: PLPP2

194. prot_O43704_exchange
   => prot_O43704  (extracellular)
   Genes: SULT1B1

195. prot_O43708_exchange
   => prot_O43708  (extracellular)
   Genes: GSTZ1

196. prot_O43741_exchange
   => prot_O43741  (extracellular)
   Genes: PRKAB2

197. prot_O43747_exchange
   => prot_O43747  (extracellular)
   Genes: AP1G1

198. prot_O43766_exchange
   => prot_O43766  (extracellular)
   Genes: LIAS

199. prot_O43776_exchange
   => prot_O43776  (extracellular)
   Genes: NARS1

200. prot_O43781_exchange
   => prot_O43781  (extracellular)
   Genes: DYRK3

201. prot_O43820_exchange
   => prot_O43820  (extracellular)
   Genes: HYAL3

202. prot_O43822_exchange
   => prot_O43822  (extracellular)
   Genes: CFAP410

203. prot_O43825_exchange
   => prot_O43825  (extracellular)
   Genes: B3GALT2

204. prot_O43837_exchange
   => prot_O43837  (extracellular)
   Genes: IDH3B

205. prot_O43861_exchange
   => prot_O43861  (extracellular)
   Genes: ATP9B

206. prot_O43865_exchange
   => prot_O43865  (extracellular)
   Genes: AHCYL1

207. prot_O43909_exchange
   => prot_O43909  (extracellular)
   Genes: EXTL3

208. prot_O43916_exchange
   => prot_O43916  (extracellular)
   Genes: CHST1

209. prot_O43920_exchange
   => prot_O43920  (extracellular)
   Genes: NDUFS5

210. prot_O43924_exchange
   => prot_O43924  (extracellular)
   Genes: PDE6D

211. prot_O60218_exchange
   => prot_O60218  (extracellular)
   Genes: AKR1B10

212. prot_O60229_exchange
   => prot_O60229  (extracellular)
   Genes: KALRN

213. prot_O60231_exchange
   => prot_O60231  (extracellular)
   Genes: DHX16

214. prot_O60240_exchange
   => prot_O60240  (extracellular)
   Genes: PLIN1

215. prot_O60243_exchange
   => prot_O60243  (extracellular)
   Genes: HS6ST1

216. prot_O60266_exchange
   => prot_O60266  (extracellular)
   Genes: ADCY3

217. prot_O60285_exchange
   => prot_O60285  (extracellular)
   Genes: NUAK1

218. prot_O60307_exchange
   => prot_O60307  (extracellular)
   Genes: MAST3

219. prot_O60312_exchange
   => prot_O60312  (extracellular)
   Genes: ATP10A

220. prot_O60331_exchange
   => prot_O60331  (extracellular)
   Genes: PIP5K1C

221. prot_O60346_exchange
   => prot_O60346  (extracellular)
   Genes: PHLPP1

222. prot_O60423_exchange
   => prot_O60423  (extracellular)
   Genes: ATP8B3

223. prot_O60427_exchange
   => prot_O60427  (extracellular)
   Genes: FADS1

224. prot_O60476_exchange
   => prot_O60476  (extracellular)
   Genes: MAN1A2

225. prot_O60488_exchange
   => prot_O60488  (extracellular)
   Genes: ACSL4

226. prot_O60494_exchange
   => prot_O60494  (extracellular)
   Genes: CUBN

227. prot_O60503_exchange
   => prot_O60503  (extracellular)
   Genes: ADCY9

228. prot_O60512_exchange
   => prot_O60512  (extracellular)
   Genes: B4GALT3

229. prot_O60513_exchange
   => prot_O60513  (extracellular)
   Genes: B4GALT4

230. prot_O60543_exchange
   => prot_O60543  (extracellular)
   Genes: CIDEA

231. prot_O60547_exchange
   => prot_O60547  (extracellular)
   Genes: GMDS

232. prot_O60566_exchange
   => prot_O60566  (extracellular)
   Genes: BUB1B

233. prot_O60568_exchange
   => prot_O60568  (extracellular)
   Genes: PLOD3

234. prot_O60658_exchange
   => prot_O60658  (extracellular)
   Genes: PDE8A

235. prot_O60671_exchange
   => prot_O60671  (extracellular)
   Genes: RAD1

236. prot_O60673_exchange
   => prot_O60673  (extracellular)
   Genes: REV3L

237. prot_O60674_exchange
   => prot_O60674  (extracellular)
   Genes: JAK2

238. prot_O60701_exchange
   => prot_O60701  (extracellular)
   Genes: UGDH

239. prot_O60725_exchange
   => prot_O60725  (extracellular)
   Genes: ICMT

240. prot_O60729_exchange
   => prot_O60729  (extracellular)
   Genes: CDC14B

241. prot_O60733_exchange
   => prot_O60733  (extracellular)
   Genes: PLA2G6

242. prot_O60760_exchange
   => prot_O60760  (extracellular)
   Genes: HPGDS

243. prot_O60762_exchange
   => prot_O60762  (extracellular)
   Genes: DPM1

244. prot_O60825_exchange
   => prot_O60825  (extracellular)
   Genes: PFKFB2

245. prot_O60906_exchange
   => prot_O60906  (extracellular)
   Genes: SMPD2

246. prot_O60909_exchange
   => prot_O60909  (extracellular)
   Genes: B4GALT2

247. prot_O60911_exchange
   => prot_O60911  (extracellular)
   Genes: CTSV

248. (No10) (HMR_5261No10)
   pmet_HMR_5261 [lysosome] + 1.78063e-06 prot_O60911 [extracellular] => 211 ADP [lysosome] + 34 alanine [lysosome] + 16 arginine [lysosome] + 19 asparagine [lysosome] + 25 aspartate [lysosome] + 3 cysteine [lysosome] + 29 glutamate [lysosome] + 17 glutamine [lysosome] + 16 glycine [lysosome] + 9 histidine [lysosome] + 20 isoleucine [lysosome] + 59 leucine [lysosome] + 26 lysine [lysosome] + 14 methionine [lysosome] + 25 phenylalanine [lysosome] + 211 Pi [lysosome] + 16 proline [lysosome] + 30 serine [lysosome] + 29 threonine [lysosome] + 3 tryptophan [lysosome] + 9 tyrosine [lysosome] + 24 valine [lysosome]
   Genes: CTSV

249. (No10) (HMR_5263No10)
   1.78063e-06 prot_O60911 [extracellular] + pmet_HMR_5263 [lysosome] => 209 ADP [lysosome] + 26 alanine [lysosome] + 7 arginine [lysosome] + 19 asparagine [lysosome] + 24 aspartate [lysosome] + 3 cysteine [lysosome] + 32 glutamate [lysosome] + 18 glutamine [lysosome] + 24 glycine [lysosome] + 13 histidine [lysosome] + 20 isoleucine [lysosome] + 51 leucine [lysosome] + 34 lysine [lysosome] + 10 methionine [lysosome] + 27 phenylalanine [lysosome] + 209 Pi [lysosome] + 19 proline [lysosome] + 25 serine [lysosome] + 30 threonine [lysosome] + 3 tryptophan [lysosome] + 6 tyrosine [lysosome] + 27 valine [lysosome]
   Genes: CTSV

250. (No10) (HMR_5274No10)
   1.78063e-06 prot_O60911 [extracellular] + pmet_HMR_5274 [lysosome] => 203 ADP [lysosome] + 30 alanine [lysosome] + 9 arginine [lysosome] + 21 asparagine [lysosome] + 25 aspartate [lysosome] + 12 cysteine [lysosome] + 25 glutamate [lysosome] + 17 glutamine [lysosome] + 31 glycine [lysosome] + 13 histidine [lysosome] + 18 isoleucine [lysosome] + 31 leucine [lysosome] + 35 lysine [lysosome] + 5 methionine [lysosome] + 8 phenylalanine [lysosome] + 203 Pi [lysosome] + 21 proline [lysosome] + 18 serine [lysosome] + 22 threonine [lysosome] + 8 tryptophan [lysosome] + 21 tyrosine [lysosome] + 36 valine [lysosome]
   Genes: CTSV

251. (No10) (HMR_5282No10)
   1.78063e-06 prot_O60911 [extracellular] + pmet_HMR_5282 [lysosome] => 158 ADP [lysosome] + 39 alanine [lysosome] + 34 arginine [lysosome] + asparagine [lysosome] + 11 aspartate [lysosome] + 2 cysteine [lysosome] + 40 glutamate [lysosome] + 32 glutamine [lysosome] + 18 glycine [lysosome] + 2 histidine [lysosome] + 2 isoleucine [lysosome] + 41 leucine [lysosome] + 13 lysine [lysosome] + 8 methionine [lysosome] + 4 phenylalanine [lysosome] + 158 Pi [lysosome] + 8 proline [lysosome] + 14 serine [lysosome] + 12 threonine [lysosome] + 8 tryptophan [lysosome] + 4 tyrosine [lysosome] + 24 valine [lysosome]
   Genes: CTSV

252. (No10) (HMR_5284No10)
   1.78063e-06 prot_O60911 [extracellular] + pmet_HMR_5284 [lysosome] => 133 ADP [lysosome] + 23 alanine [lysosome] + 17 arginine [lysosome] + 5 asparagine [lysosome] + 16 aspartate [lysosome] + 30 glutamate [lysosome] + 19 glutamine [lysosome] + 11 glycine [lysosome] + 6 histidine [lysosome] + 41 leucine [lysosome] + 22 lysine [lysosome] + 4 methionine [lysosome] + 8 phenylalanine [lysosome] + 133 Pi [lysosome] + 10 proline [lysosome] + 16 serine [lysosome] + 12 threonine [lysosome] + 5 tryptophan [lysosome] + 7 tyrosine [lysosome] + 15 valine [lysosome]
   Genes: CTSV

253. prot_O75038_exchange
   => prot_O75038  (extracellular)
   Genes: PLCH2

254. prot_O75061_exchange
   => prot_O75061  (extracellular)
   Genes: DNAJC6

255. prot_O75063_exchange
   => prot_O75063  (extracellular)
   Genes: FAM20B

256. prot_O75106_exchange
   => prot_O75106  (extracellular)
   Genes: AOC2

257. (No3) (HMR_4423No3)
   pmet_HMR_4423 + 2.52525e-06 prot_O75106 => 4-aminobutanal + H2O2 + NH3  (extracellular)
   Genes: AOC2

258. (No3) (HMR_6932No3)
   2.52525e-06 prot_O75106 + pmet_HMR_6932 => H2O2 + NH3 + spermine monoaldehyde  (extracellular)
   Genes: AOC2

259. (No3) (HMR_6935No3)
   2.52525e-06 prot_O75106 + pmet_HMR_6935 => H2O2 + NH3 + spermine dialdehyde  (extracellular)
   Genes: AOC2

260. (No3) (HMR_6942No3)
   2.52525e-06 prot_O75106 + pmet_HMR_6942 => H2O2 + NH3 + spermidine monoaldehyde 1  (extracellular)
   Genes: AOC2

261. (No3) (HMR_6945No3)
   2.52525e-06 prot_O75106 + pmet_HMR_6945 => H2O2 + NH3 + spermidine monoaldehyde 2  (extracellular)
   Genes: AOC2

262. (No3) (HMR_6948No3)
   2.52525e-06 prot_O75106 + pmet_HMR_6948 => H2O2 + NH3 + spermidine dialdehyde  (extracellular)
   Genes: AOC2

263. (No3) (HMR_6951No3)
   2.52525e-06 prot_O75106 + pmet_HMR_6951 => H2O2 + NH3 + spermidine dialdehyde  (extracellular)
   Genes: AOC2

264. prot_O75110_exchange
   => prot_O75110  (extracellular)
   Genes: ATP9A

265. prot_O75116_exchange
   => prot_O75116  (extracellular)
   Genes: ROCK2

266. prot_O75147_exchange
   => prot_O75147  (extracellular)
   Genes: OBSL1

267. prot_O75185_exchange
   => prot_O75185  (extracellular)
   Genes: ATP2C2

268. prot_O75191_exchange
   => prot_O75191  (extracellular)
   Genes: XYLB

269. prot_O75192_exchange
   => prot_O75192  (extracellular)
   Genes: PEX11A

270. prot_O75223_exchange
   => prot_O75223  (extracellular)
   Genes: GGCT

271. prot_O75251_exchange
   => prot_O75251  (extracellular)
   Genes: NDUFS7

272. prot_O75306_exchange
   => prot_O75306  (extracellular)
   Genes: NDUFS2

273. prot_O75310_exchange
   => prot_O75310  (extracellular)
   Genes: UGT2B11

274. prot_O75319_exchange
   => prot_O75319  (extracellular)
   Genes: DUSP11

275. prot_O75342_exchange
   => prot_O75342  (extracellular)
   Genes: ALOX12B

276. prot_O75348_exchange
   => prot_O75348  (extracellular)
   Genes: ATP6V1G1

277. prot_O75354_exchange
   => prot_O75354  (extracellular)
   Genes: ENTPD6

278. (No8) (HMR_4134No8)
   1.16713e-06 prot_O75354 + pmet_HMR_4134 => GMP + Pi  (extracellular)
   Genes: ENTPD6

279. (No8) (HMR_4060No8)
   1.16713e-06 prot_O75354 + pmet_HMR_4060 => Pi + UMP  (extracellular)
   Genes: ENTPD6

280. (No18) (HMR_4136No18)
   1.16713e-06 prot_O75354 + pmet_HMR_4136 => GDP + Pi  (extracellular)
   Genes: ENTPD6

281. (No8) (HMR_4342No8)
   1.16713e-06 prot_O75354 + pmet_HMR_4342 => IMP + Pi  (extracellular)
   Genes: ENTPD6

282. (No8) (HMR_8474No8)
   1.16713e-06 prot_O75354 + pmet_HMR_8474 => AMP + 2 Pi  (extracellular)
   Genes: ENTPD6

283. prot_O75355_exchange
   => prot_O75355  (extracellular)
   Genes: ENTPD3

284. (No3) (HMR_4134No3)
   2.67867e-06 prot_O75355 + pmet_HMR_4134 => GMP + Pi  (extracellular)
   Genes: ENTPD3

285. (No2) (HMR_4290No2)
   2.63797e-06 prot_O75355 + pmet_HMR_4290 => IDP + Pi  (extracellular)
   Genes: ENTPD3

286. (No3) (HMR_4060No3)
   3.43359e-06 prot_O75355 + pmet_HMR_4060 => Pi + UMP  (extracellular)
   Genes: ENTPD3

287. (No2) (HMR_4183No2)
   2.09486e-07 prot_O75355 + pmet_HMR_4183 => CMP + Pi  (extracellular)
   Genes: ENTPD3

288. (No2) (HMR_4192No2)
   2.09486e-07 prot_O75355 + pmet_HMR_4192 => CDP + Pi  (extracellular)
   Genes: ENTPD3

289. (No2) (HMR_3999No2)
   3.5935e-06 prot_O75355 + pmet_HMR_3999 => AMP + Pi  (extracellular)
   Genes: ENTPD3

290. (No2) (HMR_4061No2)
   2.68644e-06 prot_O75355 + pmet_HMR_4061 => Pi + UDP  (extracellular)
   Genes: ENTPD3

291. (No11) (HMR_4136No11)
   3.43359e-06 prot_O75355 + pmet_HMR_4136 => GDP + Pi  (extracellular)
   Genes: ENTPD3

292. (No3) (HMR_4342No3)
   3.47657e-06 prot_O75355 + pmet_HMR_4342 => IMP + Pi  (extracellular)
   Genes: ENTPD3

293. (No3) (HMR_8474No3)
   3.22997e-07 prot_O75355 + pmet_HMR_8474 => AMP + 2 Pi  (extracellular)
   Genes: ENTPD3

294. ITP Diphosphohydrolase (No2) (r0181No2)
   2.63797e-06 prot_O75355 + pmet_r0181 => H+ + IDP + Pi  (extracellular)
   Genes: ENTPD3

295. DTDP Diphosphohydrolase (No2) (r0494No2)
   2.09486e-07 prot_O75355 + pmet_r0494 => H+ + Pi + dTMP  (extracellular)
   Genes: ENTPD3

296. DTTP Nucleotidohydrolase (No2) (r0497No2)
   9.77746e-08 prot_O75355 + pmet_r0497 => H+ + Pi + dTDP  (extracellular)
   Genes: ENTPD3

297. ITP Diphosphohydrolase (reversible) (No2) (r0181_REVNo2)
   3.47657e-06 prot_O75355 + pmet_r0181_REV => H2O + ITP  (extracellular)
   Genes: ENTPD3

298. DTDP Diphosphohydrolase (reversible) (No2) (r0494_REVNo2)
   2.09486e-07 prot_O75355 + pmet_r0494_REV => H2O + dTDP  (extracellular)
   Genes: ENTPD3

299. DTTP Nucleotidohydrolase (reversible) (No2) (r0497_REVNo2)
   2.09486e-07 prot_O75355 + pmet_r0497_REV => H2O + dTTP  (extracellular)
   Genes: ENTPD3

300. prot_O75356_exchange
   => prot_O75356  (extracellular)
   Genes: ENTPD5

301. (No5) (HMR_4134No5)
   7.25268e-08 prot_O75356 + pmet_HMR_4134 => GMP + Pi  (extracellular)
   Genes: ENTPD5